R_gnavus (DriesClose/Validation-PaRMMoSaHN): ethanol degradation I
Organism: an organism or community that the file does not name
19 reactions and 9 genes.

1. Ethanol:NAD+ oxidoreductase, EC 1.1.1.1
   NAD + Ethanol <=> H+ + NADH + Acetaldehyde  (cytosol)
   Genes: BPNJPA_00800
   KEGG R00754; MetaNetX MNXR95725

2. acetaldehyde:NAD+ oxidoreductase (CoA-acetylating), EC 1.2.1.10
   NAD + CoA + Acetaldehyde <=> H+ + NADH + Acetyl-CoA  (cytosol)
   Genes: BPNJPA_12530
   KEGG R00228; MetaNetX MNXR95210

3. Glycerol:NAD+ oxidoreductase, EC 1.1.1.1
   NAD + Glycerol <=> H+ + NADH + D-Glyceraldehyde  (cytosol)
   Genes: BPNJPA_00280 or BPNJPA_00800 or BPNJPA_09320 or BPNJPA_12300
   KEGG R01036; MetaNetX MNXR95709

4. butanal:NAD+ oxidoreductase (CoA-acylating), EC 1.2.1.57
   NAD + CoA + Butanal <=> H+ + NADH + Butyryl-CoA  (cytosol)
   Genes: BPNJPA_00800 or BPNJPA_12530
   KEGG R01172; MetaNetX MNXR96320

5. Retinol:NAD+ oxidoreductase, EC 1.1.1.1
   NAD + Retinol <=> H+ + NADH + Retinal  (cytosol)
   Genes: BPNJPA_00800
   KEGG R02124; MetaNetX MNXR103439

6. Propane-1,3-diol:NAD+ 1-oxidoreductase, EC 1.1.1.1
   H+ + NADH + Propanal <=> NAD + Optal  (cytosol)
   Genes: BPNJPA_00800 or BPNJPA_01710 or BPNJPA_07535 or BPNJPA_09015 or BPNJPA_12475
   KEGG R02377; MetaNetX MNXR95727

7. Phenylethylalcohol:NAD+ oxidoreductase, EC 1.1.1.1
   NAD + 2-phenylethanol <=> H+ + NADH + alpha-Tolualdehyde  (cytosol)
   Genes: BPNJPA_00800
   KEGG R02611; MetaNetX MNXR95722

8. 4-Hydroxyphenylethanol:NAD+ oxidoreductase, EC 1.1.1.1
   NAD + Tyrosol <=> H+ + NADH + 4-Hydroxyphenylacetaldehyde  (cytosol)
   Genes: BPNJPA_00800
   KEGG R04304; MetaNetX MNXR108795

9. rxn03282, EC 1.1.1.1
   NAD + 5beta-Cholestane-3alpha,7alpha,26-triol <=> H+ + NADH + 3alpha,7alpha-Dihydroxy-5beta-cholestan-26-al  (cytosol)
   Genes: BPNJPA_00800
   KEGG R04805; MetaNetX MNXR109129

10. 3,4-Dihydroxyphenylethyleneglycol:NAD+ oxidoreductase, EC 1.1.1.1
   NAD + 3,4-Dihydroxyphenylethyleneglycol <=> H+ + NADH + 3,4-Dihydroxymandelaldehyde  (cytosol)
   Genes: BPNJPA_00800
   KEGG R04880; MetaNetX MNXR94833

11. 3-Methylbutanol:NAD(P) oxidoreductase, EC 1.1.1.1
   NAD + Isoamyl alcohol <=> H+ + NADH + 3-Methylbutanal  (cytosol)
   Genes: BPNJPA_00800
   MetaNetX MNXR95720

12. 1-hydroxymethylnaphthalene:NAD+ oxidoreductase, EC 1.1.1.1
   NAD + 1-Naphthalenemethanol <=> H+ + NADH + 1-Naphthaldehyde  (cytosol)
   Genes: BPNJPA_00800
   KEGG R06917; MetaNetX MNXR110642

13. (2-naphthyl)methanol:NAD+ oxidoreductase, EC 1.1.1.1
   NAD + (2-Naphthyl)methanol <=> H+ + NADH + 2-Naphthaldehyde  (cytosol)
   Genes: BPNJPA_00800
   KEGG R06927; MetaNetX MNXR110652

14. Trichloroethanol:NAD+ oxidoreductase, EC 1.1.1.1
   H+ + NADH + Chloral hydrate => H2O + NAD + Trichloroethanol  (cytosol)
   Genes: BPNJPA_00800
   KEGG R07105; MetaNetX MNXR110813

15. alcophosphamide:NAD+ oxidoreductase, EC 1.1.1.1
   H+ + NADH + Aldophosphamide <=> NAD + Alcophosphamide  (cytosol)
   Genes: BPNJPA_00800
   KEGG R08281; MetaNetX MNXR111836

16. 2-phenyl-1,3-propanediol monocarbamate:NAD+ oxidoreductase, EC 1.1.1.1
   NAD + 2-Phenyl-1,3-propanediol monocarbamate <=> H+ + NADH + 3-Carbamoyl-2-phenylpropionaldehyde  (cytosol)
   Genes: BPNJPA_00800
   KEGG R08306; MetaNetX MNXR111858

17. 4-hydroxy-5-phenyltetrahydro-1,3-oxazin-2-one:NAD+ oxidoreductase, EC 1.1.1.1
   NAD + 4-Hydroxy-5-phenyltetrahydro-1,3-oxazin-2-one <=> H+ + NADH + 5-Phenyl-1,3-oxazinane-2,4-dione  (cytosol)
   Genes: BPNJPA_00800
   KEGG R08310; MetaNetX MNXR111862

18. trans-3-Chloro-2-propene-1-ol:NAD+ oxidoreductase, EC 1.1.1.1
   NAD + trans-3-Chloro-2-propene-1-ol <=> H+ + NADH + 3-Chloroallyl aldehyde  (cytosol)
   Genes: BPNJPA_00800
   KEGG R05233; MetaNetX MNXR109409

19. cis-3-Chloro-2-propene-1-ol:NAD+ oxidoreductase, EC 1.1.1.1
   NAD + cis-3-Chloro-2-propene-1-ol <=> H+ + NADH + cis-3-Chloroallyl aldehyde  (cytosol)
   Genes: BPNJPA_00800
   KEGG R05234; MetaNetX MNXR109410